Organism: Caenorhabditis elegans
Category: Metabolic

## Description
A triglyceride (TG, triacylglycerol, TAG, or triacylglyceride) is an ester derived from glycerol and three fatty acids. Triglycerides are the main constituents of body fat in humans and other animals, as well as vegetable fat (Wikipedia). De novo biosynthesis of triglycerides is also known as the phosphatidic acid pathway. All membrane-localized enzymes are coloured dark green in the image. First, dihydroxyacetone phosphate (or glycerone phosphate) from glycolysis is used by the cytoplasmic enzyme glycerol-3-phosphate dehydrogenase [NAD(+)] to synthesize sn-glycerol 3-phosphate. Second, the mitochondrial outer membrane enzyme glycerol-3-phosphate acyltransferase esterifies an acyl-group to the sn-1 position of sn-glycerol 3-phosphate to form 1-acyl-sn-glycerol 3-phosphate (lysophosphatidic acid or LPA). The next three steps are localized to the endoplasmic reticulum membrane. The enzyme 1-acyl-sn-glycerol-3-phosphate acyltransferase converts LPA into phosphatidic acid (1,2-diacyl-sn-glycerol 3-phosphate) by esterifying an acyl-group to the sn-2 position of the glycerol backbone. Next, phosphatidate phosphatase catalyzes the conversion of phosphatidic acid into diacylglycerol. Last, the enzyme diacylglycerol O-acyltransferase synthesizes triacylglycerol from diacylglycerol and a fatty acyl-CoA.

## Reactions and transport
1. NADH + Dihydroxyacetone phosphate + Hydrogen Ion => NAD + Glycerol 3-phosphate; enzyme: Glycerol-3-phosphate dehydrogenase [NAD(+)], cytoplasmic (gpdh-2)
2. Linoleoyl-CoA + Glycerol 3-phosphate => Coenzyme A + LPA(18:2(9Z,12Z)/0:0); enzyme: Probable glycerol-3-phosphate acyltransferase, mitochondrial (acl-6)
3. Transport: LPA(18:2(9Z,12Z)/0:0) [Mitochondrial Outer Membrane] => LPA(18:2(9Z,12Z)/0:0) [Endoplasmic Reticulum Membrane]
4. LPA(18:2(9Z,12Z)/0:0) + Dihomo-gamma-Linolenoyl-CoA => Coenzyme A + PA(18:2(9Z,12Z)/20:3(8Z,11Z,14Z)); enzyme: Putative 1-acyl-sn-glycerol-3-phosphate acyltransferase acl-1 (acl-1)
5. Water + PA(18:2(9Z,12Z)/20:3(8Z,11Z,14Z)) => DG(18:2(9Z,12Z)/20:3(8Z,11Z,14Z)/0:0) + Phosphate; enzyme: LiPIN (Mammalian lipodystrophy associated) homolog (lpin-1)
6. DG(18:2(9Z,12Z)/20:3(8Z,11Z,14Z)/0:0) + Eicosatetraenoyl-CoA => Coenzyme A + TG(18:2(9Z,12Z)/20:3(8Z,11Z,14Z)/20:4(8Z,11Z,14Z,17Z)); enzyme: O-acyltransferase (mboa-2)

## Linked pathways
Glycolysis via Dihydroxyacetone phosphate

## Proteins
Probable glycerol-3-phosphate dehydrogenase 2 (gpdh-2, P34517); O-acyltransferase (mboa-2, Q9NCE1); LiPIN (Mammalian lipodystrophy associated) homolog (lpin-1, Q9XXT5); Putative 1-acyl-sn-glycerol-3-phosphate acyltransferase acl-1 (acl-1, Q93841); Probable glycerol-3-phosphate acyltransferase, mitochondrial (acl-6, Q22949)

## Metabolites
Coenzyme A; DG(18:2(9Z,12Z)/20:3(8Z,11Z,14Z)/0:0); Dihomo-gamma-Linolenoyl-CoA; Dihydroxyacetone phosphate; Eicosatetraenoyl-CoA; Glycerol 3-phosphate; Hydrogen Ion; LPA(18:2(9Z,12Z)/0:0); Linoleoyl-CoA; NAD; NADH; PA(18:2(9Z,12Z)/20:3(8Z,11Z,14Z)); Phosphate; TG(18:2(9Z,12Z)/20:3(8Z,11Z,14Z)/20:4(8Z,11Z,14Z,17Z)); Water

Pathway: De Novo Triacylglycerol Biosynthesis TG(18:2(9Z,12Z)/20:3(8Z,11Z,14Z)/20:4(8Z,11Z,14Z,17Z)) (SMP0086276, PW087295)